Arginine and proline metabolism in Prevotella pleuritidis JCM 14110
Subsystem of AGORA2 Prevotella pleuritidis JCM 14110, a genome-scale metabolic model of Prevotella pleuritidis JCM 14110, version 2.01. It holds 7 reactions and 5 genes.
Reactions are grouped by the subsystem they have in other AGORA2 strains.

reaction | equation | compartment | EC | gene rule | PMID
5DOAN: 5-deoxyadenosine nuclosidase | 5-Deoxyadenosine + Water -> 5-deoxyribose + Adenine | cytoplasm | - | - | -
ARGDC: arginine decarboxylase | L-arginine + proton -> agmatinium(2+) + Carbon dioxide | cytoplasm | 4.1.1.19 | JCM14110_RS07370 | -
AGMD: Agmantine deiminase | agmatinium(2+) + Water -> N-Carbamoylputrescine + Ammonium | cytoplasm | 3.5.3.12 | JCM14110_RS04485 | -
EHGLAT: L-Erythro-4-Hydroxyglutamate:2-Oxoglutarate Aminotransferase | 2-Oxoglutarate + erythro-4-hydroxy-L-glutamate(1-) -> 4-hydroxy-2-oxoglutarate(2-) + L-glutamate | cytoplasm | 2.6.1.1 | JCM14110_RS00275 | -
MTAN: methylthioadenosine nucleosidase | 5-Methylthioadenosine + Water -> 5-Methylthio-D-ribose + Adenine | cytoplasm | 3.2.2.16 | JCM14110_RS07800 and JCM14110_RS07800 | -
SPMDAT1: Spermidine acetyltransferase | Acetyl-CoA + Spermidine -> N(1)-acetylspermidinium(2+) + Coenzyme A + proton | cytoplasm | 2.3.1.57 | JCM14110_RS05155 | -
SPMDAT2: Spermidine acetyltransferase (N8) | Acetyl-CoA + Spermidine -> Coenzyme A + proton + N(8)-acetylspermidinium(2+) | cytoplasm | 2.3.1.57, 2.6.1.29 | JCM14110_RS05155 | -

Genes: JCM14110_RS04485, JCM14110_RS07370, JCM14110_RS00275, JCM14110_RS07800, JCM14110_RS05155